Cardiolipin Biosynthesis CL(14:0/i-19:0/i-19:0/i-24:0) (PW205871)

Organism: Homo sapiens
Category: Metabolic

Description
Cardiolipin (CL) is an important component of the inner mitochondrial membrane where it constitutes about 20% of the total lipid composition. It is essential for the optimal function of numerous enzymes that are involved in mitochondrial energy metabolism (Wikipedia). Cardiolipin biosynthesis occurs mainly in the mitochondria, but there also exists an alternative synthesis route for CDP-diacylglycerol that takes place in the endoplasmic reticulum. This second route may supplement this pathway. All membrane-localized enzymes are coloured dark green in the image. First, dihydroxyacetone phosphate (or glycerone phosphate) from glycolysis is used by the cytosolic enzyme glycerol-3-phosphate dehydrogenase [NAD(+)] to synthesize sn-glycerol 3-phosphate. Second, the mitochondrial outer membrane enzyme glycerol-3-phosphate acyltransferase esterifies an acyl-group to the sn-1 position of sn-glycerol 3-phosphate to form 1-acyl-sn-glycerol 3-phosphate (lysophosphatidic acid or LPA). Third, the enzyme 1-acyl-sn-glycerol-3-phosphate acyltransferase converts LPA into phosphatidic acid (PA or 1,2-diacyl-sn-glycerol 3-phosphate) by esterifying an acyl-group to the sn-2 position of the glycerol backbone. PA is then transferred to the inner mitochondrial membrane to continue cardiolipin synthesis. Fourth, magnesium-dependent phosphatidate cytidylyltransferase catalyzes the conversion of PA into CDP-diacylglycerol. Fifth, CDP-diacylglycerol--glycerol-3-phosphate 3-phosphatidyltransferase synthesizes phosphatidylglycerophosphate (PGP). Sixth, phosphatidylglycerophosphatase and protein-tyrosine phosphatase dephosphorylates PGP to form phosphatidylglycerol (PG). Last, cardiolipin synthase catalyzes the synthesis of cardiolipin by transferring a phosphatidyl group from a second CDP-diacylglycerol to PG. It requires a divalent metal cation cofactor.

Reactions among these elements
1. Dihydroxyacetone phosphate + NADH => Glycerol 3-phosphate + NAD; enzyme: Glycerol-3-phosphate dehydrogenase [NAD(+)], cytoplasmic (GPD1)
2. Tetradecanoyl-CoA  + Glycerol 3-phosphate => Coenzyme A + LysoPA(14:0/0:0); enzyme: Glycerol-3-phosphate acyltransferase (GPAM), glycerol-3-phosphate acyltransferase

Proteins
Glycerol-3-phosphate dehydrogenase [NAD(+)], cytoplasmic (GPD1, P21695); 1-Acyl-sn-glycerol-3-phosphate acyltransferase epsilon (AGPAT5, Q9NUQ2); Phosphatidate cytidylyltransferase 2 (CDS2, O95674); CDP-diacylglycerol--glycerol-3-phosphate 3-phosphatidyltransferase, mitochondrial (PGS1, Q32NB8); Phosphatidylglycerophosphatase and protein-tyrosine phosphatase 1 (PTPMT1, Q8WUK0); Cardiolipin synthase (CRLS1, Q9UJA2); Glycerol-3-phosphate acyltransferase

Genes in the diagram
GPAM

Metabolites
CDP-DG(i-19:0/i-24:0); Coenzyme A; Cytidine monophosphate; Cytidine triphosphate; Dihydroxyacetone phosphate; Glycerol 3-phosphate; Hydrogen Ion; Isononadecanoyl-CoA; LysoPA(14:0/0:0); NAD; NADH; PG(16:0/16:0); PGP(14:0/i-19:0); Phosphate; Pyrophosphate; Tetradecanoyl-CoA ; Water

References
PMID 16678169, PMID 21173190, PMID 22409430, PMID 16460752